Nitrogen metabolism in an organism or community that the file does not name
Subsystem of ixeh674 (xw685813-arch/ecixeh674), a genome-scale metabolic model of an organism or community that the file does not name. It holds 5 reactions and 11 genes.
The model file names no subsystems; reactions are grouped by the subsystem or pathway that their identifiers have in BiGG, VMH, KEGG or MetaCyc, so a group may be only a fragment of its pathway.

- 3 NADPH + 5 H+ + Nitrite => 2 H2O + 3 NADP + NH3 in the cytosol. Nitrite reductase (NAD(P)H) (EC 1.7.1.4), encoded by Ethha_2302 or Ethha_2301.
- 3 NADH + 5 H+ + Nitrite => 2 H2O + 3 NAD + NH3 in the cytosol. ammonium-hydroxide:NADP+ oxidoreductase (EC 1.6.6.-, 1.7.1.4, 1.7.1.15), encoded by Ethha_2302 or Ethha_2301.
- H2O + NAD + NH3 <=> NADH + 2 H+ + Hydroxylamine in the cytosol. ammonia:NAD+ oxidoreductase (EC 1.7.99.1, 1.7.1.10), encoded by Ethha_1745 and Ethha_1934.
- 2 H+ + Carbamate => CO2 + NH3 in the cytosol. carbamate hydro-lyase (EC 3.5.1.110, 4.2.1.104), no gene assigned.
- 16 H2O + 16 ATP + N2 + 8 Reducedferredoxin => 16 ADP + 16 Phosphate + 2 NH3 + 6 H+ + 8 Oxidizedferredoxin + H2 in the cytosol. reduced ferredoxin:dinitrogen oxidoreductase (ATP-hydrolysing) (EC 1.18.6.1), encoded by Ethha_2313 or Ethha_2312 or Ethha_2309 or Ethha_1564 or Ethha_1563 or Ethha_1567 or Ethha_2314.

Genes: Ethha_2302, Ethha_2301, Ethha_1745, Ethha_1934, Ethha_2313, Ethha_2312, Ethha_2309, Ethha_1564, Ethha_1563, Ethha_1567, Ethha_2314